Carbon fixation in photosynthetic organisms in Limosilactobacillus fermentum ATCC 14931
Subsystem of Lactobacillus fermentum ATCC 14931 (Tjmoutinho/Lactobacillus), a genome-scale metabolic model of Limosilactobacillus fermentum ATCC 14931. It holds 3 reactions and 4 genes.
The model file names no subsystems; reactions are grouped by the subsystem or pathway that their identifiers have in BiGG, VMH, KEGG or MetaCyc, so a group may be only a fragment of its pathway.

1. Sedoheptulose 1,7-bisphosphate 1-phosphohydrolase, EC 3.1.3.11, 3.1.3.37
   H2O + Sedoheptulose 1,7-bisphosphate → Phosphate + Sedoheptulose7-phosphate  (cytosol)
   Genes: 525325_._3_._peg_._511

2. D-fructose-6-phosphate D-erythrose-4-phosphate-lyase (adding phosphate; acetyl-phosphate-forming), EC 4.1.2.22
   Phosphate + D-fructose-6-phosphate → H2O + Acetylphosphate + D-Erythrose4-phosphate  (cytosol)
   Genes: 525325_._3_._peg_._27

3. D-Fructose 6-phosphate:D-glyceraldehyde-3-phosphate glycolaldehyde transferase, EC 2.2.1.1
   D-fructose-6-phosphate + Glyceraldehyde3-phosphate ⇌ D-Xylulose5-phosphate + D-Erythrose4-phosphate  (cytosol)
   Genes: 525325_._3_._peg_._194 or 525325_._3_._peg_._197